GCA_013009555.1 (dienerlab/2026_strain_course): melibiose degradation
Organism: an organism or community that the file does not name
31 reactions and 9 genes.

reaction | equation | compartment | EC | gene rule | PMID
rxn00819_c0: Galactosylglycerol galactohydrolase | H2O + Galactosylglycerol → Glycerol + Galactose | cytosol | 3.2.1.22 | CP046176_1_211 or CP046176_1_3348 or CP046176_1_3847 or CP046176_1_3867 or CP046176_1_3982 or CP046176_1_3991 or CP046176_1_4506 or CP046176_1_504 or CP046176_1_965 | -
rxn00890_c0: 3-O-alpha-D-Galactosyl-1D-myo-inositol galactohydrolase | H2O + Galactinol → Galactose + L-Inositol | cytosol | 3.2.1.22 | CP046176_1_211 or CP046176_1_3348 or CP046176_1_3847 or CP046176_1_3867 or CP046176_1_3982 or CP046176_1_3991 or CP046176_1_4506 or CP046176_1_504 or CP046176_1_965 | -
rxn00977_c0: Epimelibiose galactohydrolase | H2O + Epimelibiose → Galactose + D-Mannose | cytosol | 3.2.1.22 | CP046176_1_211 or CP046176_1_3348 or CP046176_1_3847 or CP046176_1_3867 or CP046176_1_3982 or CP046176_1_3991 or CP046176_1_4506 or CP046176_1_504 or CP046176_1_965 | -
rxn02093_c0: Melibiitol galactohydrolase | H2O + Melibiitol → Galactose + Sorbitol | cytosol | 3.2.1.22 | CP046176_1_211 or CP046176_1_3348 or CP046176_1_3847 or CP046176_1_3867 or CP046176_1_3982 or CP046176_1_3991 or CP046176_1_4506 or CP046176_1_504 or CP046176_1_965 | -
rxn02492_c0: D-Galactosyl-D-galactosyl-D-glucosyl-N-acylsphingosine | H2O + D-Galactosyl-D-galactosyl-D-glucosyl-N-acylsphingosine → Galactose + LacCer | cytosol | 3.2.1.22 | CP046176_1_211 or CP046176_1_3348 or CP046176_1_3847 or CP046176_1_3867 or CP046176_1_3982 or CP046176_1_3991 or CP046176_1_4506 or CP046176_1_504 or CP046176_1_965 | -
rxn02596_c0: a-galactosidase (stachyose) | H2O + Stachyose → Galactose + Melitose | cytosol | 3.2.1.22 | CP046176_1_211 or CP046176_1_3348 or CP046176_1_3847 or CP046176_1_3867 or CP046176_1_3982 or CP046176_1_3991 or CP046176_1_4506 or CP046176_1_504 or CP046176_1_965 | -
rxn00818_c0: Raffinose galactohydrolase | H2O + Melitose → Sucrose + Galactose | cytosol | 3.2.1.22 | CP046176_1_211 or CP046176_1_3348 or CP046176_1_3847 or CP046176_1_3867 or CP046176_1_3982 or CP046176_1_3991 or CP046176_1_4506 or CP046176_1_504 or CP046176_1_965 | -
rxn15140_c0: Raffinose galactohydrolase | H2O + Melitose → Sucrose + beta D-Galactose | cytosol | 3.2.1.22 | CP046176_1_211 or CP046176_1_3348 or CP046176_1_3847 or CP046176_1_3867 or CP046176_1_3982 or CP046176_1_3991 or CP046176_1_4506 or CP046176_1_504 or CP046176_1_965 | -
rxn15141_c0: Raffinose galactohydrolase | H2O + Melitose → Sucrose + alpha-D-Galactose | cytosol | 3.2.1.22 | CP046176_1_211 or CP046176_1_3348 or CP046176_1_3847 or CP046176_1_3867 or CP046176_1_3982 or CP046176_1_3991 or CP046176_1_4506 or CP046176_1_504 or CP046176_1_965 | -
rxn02822_c0: alpha-galactosidase, putative / melibiase, putative / alpha-D-galactoside galactohydrolase, putative | H2O + Digalactosylceramide ⇌ Cerebroside + Galactose | cytosol | 3.2.1.22 | CP046176_1_211 or CP046176_1_3348 or CP046176_1_3847 or CP046176_1_3867 or CP046176_1_3982 or CP046176_1_3991 or CP046176_1_4506 or CP046176_1_504 or CP046176_1_965 | -
rxn06701_c0: alpha-galactosidase, putative / melibiase, putative / alpha-D-galactoside galactohydrolase, putative | H2O + DGDG ⇌ Galactose + MGDG | cytosol | 3.2.1.22 | CP046176_1_211 or CP046176_1_3348 or CP046176_1_3847 or CP046176_1_3867 or CP046176_1_3982 or CP046176_1_3991 or CP046176_1_4506 or CP046176_1_504 or CP046176_1_965 | -
rxn03838_c0: rxn03838 | H2O + Manninotriose → Galactose + Melibiose | cytosol | 3.2.1.22 | CP046176_1_211 or CP046176_1_3348 or CP046176_1_3847 or CP046176_1_3867 or CP046176_1_3982 or CP046176_1_3991 or CP046176_1_4506 or CP046176_1_504 or CP046176_1_965 | -
rxn00817_c0: melibiose galactohydrolase | H2O + Melibiose → D-Glucose + Galactose | cytosol | 3.2.1.22 | CP046176_1_211 or CP046176_1_3348 or CP046176_1_3847 or CP046176_1_3867 or CP046176_1_3982 or CP046176_1_3991 or CP046176_1_4506 or CP046176_1_504 or CP046176_1_965 | -
rxn15138_c0: alpha-D-galactosidase | H2O + Melibiose → beta-D-Glucose + alpha-D-Galactose | cytosol | 3.2.1.22 | CP046176_1_211 or CP046176_1_3348 or CP046176_1_3847 or CP046176_1_3867 or CP046176_1_3982 or CP046176_1_3991 or CP046176_1_4506 or CP046176_1_504 or CP046176_1_965 | -
rxn15139_c0: melibiose galactohydrolase | H2O + Melibiose → ALPHA-D-GLUCOSE + alpha-D-Galactose | cytosol | 3.2.1.22 | CP046176_1_211 or CP046176_1_3348 or CP046176_1_3847 or CP046176_1_3867 or CP046176_1_3982 or CP046176_1_3991 or CP046176_1_4506 or CP046176_1_504 or CP046176_1_965 | -
rxn11587_c0: Digalactosylceramide galactohydrolase | H2O + Digalactosylceramide → Galactose + Cerebroside | cytosol | 3.2.1.22 | CP046176_1_211 or CP046176_1_3348 or CP046176_1_3847 or CP046176_1_3867 or CP046176_1_3982 or CP046176_1_3991 or CP046176_1_4506 or CP046176_1_504 or CP046176_1_965 | -
rxn11609_c0: Digalactosyl-diacylglycerol galactohydrolase | H2O + DGDG → Galactose + MGDG | cytosol | 3.2.1.22 | CP046176_1_211 or CP046176_1_3348 or CP046176_1_3847 or CP046176_1_3867 or CP046176_1_3982 or CP046176_1_3991 or CP046176_1_4506 or CP046176_1_504 or CP046176_1_965 | -
rxn15142_c0: Galactosylglycerol galactohydrolase | H2O + Galactosylglycerol → Glycerol + beta D-Galactose | cytosol | 3.2.1.22 | CP046176_1_211 or CP046176_1_3348 or CP046176_1_3847 or CP046176_1_3867 or CP046176_1_3982 or CP046176_1_3991 or CP046176_1_4506 or CP046176_1_504 or CP046176_1_965 | -
rxn15143_c0: Galactosylglycerol galactohydrolase | H2O + Galactosylglycerol → Glycerol + alpha-D-Galactose | cytosol | 3.2.1.22 | CP046176_1_211 or CP046176_1_3348 or CP046176_1_3847 or CP046176_1_3867 or CP046176_1_3982 or CP046176_1_3991 or CP046176_1_4506 or CP046176_1_504 or CP046176_1_965 | -
rxn15152_c0: 1-alpha-D-Galactosyl-myo-inositol galactohydrolase | H2O + Galactinol → L-Inositol + beta D-Galactose | cytosol | 3.2.1.22 | CP046176_1_211 or CP046176_1_3348 or CP046176_1_3847 or CP046176_1_3867 or CP046176_1_3982 or CP046176_1_3991 or CP046176_1_4506 or CP046176_1_504 or CP046176_1_965 | -
rxn15153_c0: 1-alpha-D-Galactosyl-myo-inositol galactohydrolase | H2O + Galactinol → L-Inositol + alpha-D-Galactose | cytosol | 3.2.1.22 | CP046176_1_211 or CP046176_1_3348 or CP046176_1_3847 or CP046176_1_3867 or CP046176_1_3982 or CP046176_1_3991 or CP046176_1_4506 or CP046176_1_504 or CP046176_1_965 | -
rxn15179_c0: Epimelibiose galactohydrolase | H2O + Epimelibiose → alpha-D-Galactose + ALPHA-D-MANNOSE | cytosol | 3.2.1.22 | CP046176_1_211 or CP046176_1_3348 or CP046176_1_3847 or CP046176_1_3867 or CP046176_1_3982 or CP046176_1_3991 or CP046176_1_4506 or CP046176_1_504 or CP046176_1_965 | -
rxn15379_c0: Melibiitol galactohydrolase | H2O + Melibiitol → Sorbitol + beta D-Galactose | cytosol | 3.2.1.22 | CP046176_1_211 or CP046176_1_3348 or CP046176_1_3847 or CP046176_1_3867 or CP046176_1_3982 or CP046176_1_3991 or CP046176_1_4506 or CP046176_1_504 or CP046176_1_965 | -
rxn15380_c0: Melibiitol galactohydrolase | H2O + Melibiitol → Sorbitol + alpha-D-Galactose | cytosol | 3.2.1.22 | CP046176_1_211 or CP046176_1_3348 or CP046176_1_3847 or CP046176_1_3867 or CP046176_1_3982 or CP046176_1_3991 or CP046176_1_4506 or CP046176_1_504 or CP046176_1_965 | -
rxn15417_c0: R03634 | H2O + Stachyose → Melitose + beta D-Galactose | cytosol | 3.2.1.22 | CP046176_1_211 or CP046176_1_3348 or CP046176_1_3847 or CP046176_1_3867 or CP046176_1_3982 or CP046176_1_3991 or CP046176_1_4506 or CP046176_1_504 or CP046176_1_965 | -
rxn15418_c0: R03634 | H2O + Stachyose → Melitose + alpha-D-Galactose | cytosol | 3.2.1.22 | CP046176_1_211 or CP046176_1_3348 or CP046176_1_3847 or CP046176_1_3867 or CP046176_1_3982 or CP046176_1_3991 or CP046176_1_4506 or CP046176_1_504 or CP046176_1_965 | -
rxn15444_c0: Digalactosylceramide galactohydrolase | H2O + Digalactosylceramide → beta D-Galactose + Cerebroside | cytosol | 3.2.1.22 | CP046176_1_211 or CP046176_1_3348 or CP046176_1_3847 or CP046176_1_3867 or CP046176_1_3982 or CP046176_1_3991 or CP046176_1_4506 or CP046176_1_504 or CP046176_1_965 | -
rxn15445_c0: Digalactosylceramide galactohydrolase | H2O + Digalactosylceramide → Cerebroside + alpha-D-Galactose | cytosol | 3.2.1.22 | CP046176_1_211 or CP046176_1_3348 or CP046176_1_3847 or CP046176_1_3867 or CP046176_1_3982 or CP046176_1_3991 or CP046176_1_4506 or CP046176_1_504 or CP046176_1_965 | -
rxn15468_c0: Digalactosyl-diacylglycerol galactohydrolase | H2O + 2,3-Di-O-acyl-1-O-(6-O-alpha-D-galactosyl-beta-D-galactosyl)-D- glycerol → beta D-Galactose + MGDG | cytosol | 3.2.1.22 | CP046176_1_211 or CP046176_1_3348 or CP046176_1_3847 or CP046176_1_3867 or CP046176_1_3982 or CP046176_1_3991 or CP046176_1_4506 or CP046176_1_504 or CP046176_1_965 | -
rxn15469_c0: Digalactosyl-diacylglycerol galactohydrolase | H2O + 2,3-Di-O-acyl-1-O-(6-O-alpha-D-galactosyl-beta-D-galactosyl)-D- glycerol → MGDG + alpha-D-Galactose | cytosol | 3.2.1.22 | CP046176_1_211 or CP046176_1_3348 or CP046176_1_3847 or CP046176_1_3867 or CP046176_1_3982 or CP046176_1_3991 or CP046176_1_4506 or CP046176_1_504 or CP046176_1_965 | -
rxn15541_c0: R05549 | H2O + Manninotriose → Melibiose + alpha-D-Galactose | cytosol | 3.2.1.22 | CP046176_1_211 or CP046176_1_3348 or CP046176_1_3847 or CP046176_1_3867 or CP046176_1_3982 or CP046176_1_3991 or CP046176_1_4506 or CP046176_1_504 or CP046176_1_965 | -